Gut microbiome atlas model msp_0825: Peptidoglycan biosynthesis
Organism: Firmicutes bacterium CAG:791 (metagenomic species pangenome msp_0825)
8 reactions.
The model file names no subsystems; reactions are grouped by the subsystem or pathway that their identifiers have in BiGG, VMH, KEGG or MetaCyc, so a group may be only a fragment of its pathway.

1. UDP-N-acetylmuramoyl-L-alanyl-D-glutamyl-L-lysine:alanyl-D-alanine, EC 6.3.2.10
   ATP + Ala-Ala + UDP-N-acetylmuramoyl-L-alanyl-D-glutamyl-L-lysine → ADP + Phosphate + H+ + UDP-N-acetylmuramoyl-L-alanyl-D-glutamyl-L-lysyl-D-alanyl-D-alanine  (cytosol)

2. UDP-N-acetylmuramoyl-L-alanyl-D-glutamyl-L-lysine:alanyl-D-alanine, EC 6.3.2.10
   ATP + Ala-Ala + UDP-N-acetylmuramoyl-L-alanyl-gamma-D-glutamyl-L-lysine → ADP + Phosphate + H+ + UDPMurAc(oyl-L-Ala-D-gamma-Glu-L-Lys-D-Ala-D-Ala)  (cytosol)

3. UDPMurAc(oyl-L-Ala-D-gamma-Glu-L-Lys-D-Ala-D-Ala):undecaprenyl-, EC 2.7.8.13
   Undecaprenylphosphate + UDPMurAc(oyl-L-Ala-D-gamma-Glu-L-Lys-D-Ala-D-Ala) ⇌ UMP + MurAc(oyl-L-Ala-D-gamma-Glu-L-Lys-D-Ala-D-Ala)-diphospho- undecaprenol  (cytosol)

4. UDPMurAc(oyl-L-Ala-D-gamma-Glu-L-Lys-D-Ala-D-Ala):undecaprenyl-, EC 2.7.8.13
   Undecaprenylphosphate + UDP-N-acetylmuramoyl-L-alanyl-D-glutamyl-6-carboxy-L-lysyl-D-alanyl- D-alanine ⇌ UMP + Undecaprenyl-diphospho-N-acetylmuramoyl-L-alanyl-D-glutamyl-meso-2-6-diaminopimeloyl-D-alanyl-D-alanine  (cytosol)

5. UDP-N-acetylglucosamine-N-acetylmuramyl-(pentapeptide)pyrophosphoryl-undecaprenol N-acetylglucosamine transferase, EC 2.4.1.227
   UDP-N-acetylglucosamine + Undecaprenyl-diphospho-N-acetylmuramoyl-L-alanyl-D-glutamyl-meso-2-6-diaminopimeloyl-D-alanyl-D-alanine ⇌ UDP + Undecaprenyl-diphospho-N-acetylmuramoyl--N-acetylglucosamine-L-ala-D-glu-meso-2-6-diaminopimeloyl-D-ala-D-ala  (cytosol)

6. UDP-N-acetylglucosamine-N-acetylmuramyl-(pentapeptide)pyrophosphoryl-undecaprenol N-acetylglucosamine transferase, EC 2.4.1.227
   UDP-N-acetylglucosamine + MurAc(oyl-L-Ala-D-gamma-Glu-L-Lys-D-Ala-D-Ala)-diphospho- undecaprenol ⇌ UDP + Undecaprenyl-diphospho-N-acetylmuramoyl-(N-acetylglucosamine)-L-alanyl-gamma-D-glutamyl-L-lysyl-D-alanyl-D-alanine  (cytosol)

7. Undecaprenyl-diphospho-N-acetylmuramoyl-(N-acetylglucosamine)-, EC 6.3.1.2
   ATP + NH3 + Undecaprenyl-diphospho-N-acetylmuramoyl-(N-acetylglucosamine)-L-alanyl-gamma-D-glutamyl-L-lysyl-D-alanyl-D-alanine → ADP + Phosphate + H+ + Undecaprenyl-diphospho-N-acetylmuramoyl-(N-acetylglucosamine)-L-alanyl-D-isoglutaminyl-L-lysyl-D-alanyl-D-alanine  (cytosol)

8. Undecaprenyl-diphosphate phosphohydrolase, EC 3.6.1.27
   H2O + Bactoprenyl diphosphate → Phosphate + H+ + Undecaprenylphosphate  (cytosol)